One subsystem of Treponema_bryantii_NK4A124_[TrebryNK4A124_FD]-draft (thh32/MiMiC2), a genome-scale metabolic model of Treponema bryantii NK4A124: 33 reactions and 4 genes.

reaction | equation | compartment | EC | gene rule | PMID
Butanoate:CoA ligase (AMP-forming) | ATP + CoA + Butyrate => H+ + AMP + PPi + Butyryl-CoA | cytosol | 6.2.1.3 | scaffold00008_129241_127694 or scaffold00009_130019_128418 or scaffold00009_126757_125171 or scaffold00018_18813_20252 | -
Palmitate:CoA ligase (AMP-forming) | ATP + CoA + Palmitate => H+ + AMP + PPi + Palmitoyl-CoA | cytosol | 6.2.1.3 | scaffold00009_130019_128418 or scaffold00018_18813_20252 | -
FACOAL140(ISO) | ATP + CoA + fa1 => AMP + PPi + fa1coa | cytosol | 6.2.1.3 | scaffold00009_130019_128418 or scaffold00018_18813_20252 | -
FACOAL150(anteiso) | ATP + CoA + fa4 => AMP + PPi + fa4coa | cytosol | 6.2.1.3 | scaffold00009_130019_128418 or scaffold00018_18813_20252 | -
FACOAL150(ISO) | ATP + CoA + fa3 => AMP + PPi + fa3coa | cytosol | 6.2.1.3 | scaffold00009_130019_128418 or scaffold00018_18813_20252 | -
FACOAL160(ISO) | ATP + CoA + fa6 => AMP + PPi + fa6coa | cytosol | 6.2.1.3 | scaffold00009_130019_128418 or scaffold00018_18813_20252 | -
FACOAL170(anteiso) | ATP + CoA + fa12 => AMP + PPi + fa12coa | cytosol | 6.2.1.3 | scaffold00009_130019_128418 or scaffold00018_18813_20252 | -
FACOAL170(ISO) | ATP + CoA + fa11 => AMP + PPi + fa11coa | cytosol | 6.2.1.3 | scaffold00009_130019_128418 or scaffold00018_18813_20252 | -
acyl-coenzyme A ligase | ATP + CoA + Myristic acid => H+ + AMP + PPi + Myristoyl-CoA | cytosol | 6.2.1.3 | scaffold00009_130019_128418 or scaffold00018_18813_20252 | -
fatty-acid-CoA ligase (decanoate transport via vectoral Co-A coupling) | ATP [cytosol] + CoA [cytosol] + H+ [extracellular space] + Decanoate [extracellular space] => 2 H+ [cytosol] + AMP [cytosol] + PPi [cytosol] + Decanoyl-CoA [cytosol] | several | 6.2.1.3 | scaffold00009_130019_128418 or scaffold00018_18813_20252 | -
fatty-acid-CoA ligase (dodecanoate transport via vectoral Co-A coupling) | ATP [cytosol] + CoA [cytosol] + H+ [extracellular space] + ddca [extracellular space] => 2 H+ [cytosol] + AMP [cytosol] + PPi [cytosol] + Lauroyl-CoA [cytosol] | several | 6.2.1.3 | scaffold00009_130019_128418 or scaffold00018_18813_20252 | -
fatty-acid-CoA ligase (tetradecanoate transport via vectoral Co-A coupling) | ATP [cytosol] + CoA [cytosol] + H+ [extracellular space] + Myristic acid [extracellular space] => 2 H+ [cytosol] + AMP [cytosol] + PPi [cytosol] + Myristoyl-CoA [cytosol] | several | 6.2.1.3 | scaffold00009_130019_128418 or scaffold00018_18813_20252 | -
fatty-acid-CoA ligase (tetradecenoate transport via vectoral Co-A coupling) | ATP [cytosol] + CoA [cytosol] + H+ [extracellular space] + tetradecenoate [extracellular space] => H+ [cytosol] + AMP [cytosol] + PPi [cytosol] + Tetradecenoyl-CoA [cytosol] | several | 6.2.1.3 | scaffold00009_130019_128418 or scaffold00018_18813_20252 | -
fatty-acid-CoA ligase (hexadecanoate transport via vectoral Co-A coupling) | ATP [cytosol] + CoA [cytosol] + H+ [extracellular space] + Palmitate [extracellular space] => 2 H+ [cytosol] + AMP [cytosol] + PPi [cytosol] + Palmitoyl-CoA [cytosol] | several | 6.2.1.3 | scaffold00009_130019_128418 or scaffold00018_18813_20252 | -
fatty-acid-CoA ligase (hexadecenoate transport via vectoral Co-A coupling) | ATP [cytosol] + CoA [cytosol] + H+ [extracellular space] + hexadecenoate [extracellular space] => H+ [cytosol] + AMP [cytosol] + PPi [cytosol] + Hexadecenoyl-CoA [cytosol] | several | 6.2.1.3 | scaffold00009_130019_128418 or scaffold00018_18813_20252 | -
fatty-acid-CoA ligase (octadecanoate transport via vectoral Co-A coupling) | ATP [cytosol] + CoA [cytosol] + H+ [extracellular space] + ocdca [extracellular space] => 2 H+ [cytosol] + AMP [cytosol] + PPi [cytosol] + strcoa [cytosol] | several | 6.2.1.3 | scaffold00009_130019_128418 or scaffold00018_18813_20252 | -
fatty-acid-CoA ligase (octadecenoate transport via vectoral Co-A coupling) | ATP [cytosol] + CoA [cytosol] + H+ [extracellular space] + octadecenoate [extracellular space] => H+ [cytosol] + AMP [cytosol] + PPi [cytosol] + Octadecenoyl-CoA [cytosol] | several | 6.2.1.3 | scaffold00009_130019_128418 or scaffold00018_18813_20252 | -
fatty-acid-CoA ligase (hexanoate transport via vectoral Co-A coupling) | ATP [cytosol] + CoA [cytosol] + H+ [extracellular space] + Hexanoate [extracellular space] => 2 H+ [cytosol] + AMP [cytosol] + PPi [cytosol] + Hexanoyl-CoA [cytosol] | several | 6.2.1.3 | scaffold00009_130019_128418 or scaffold00018_18813_20252 | -
fatty-acid-CoA ligase (octanoate transport via vectoral Co-A coupling) | ATP [cytosol] + CoA [cytosol] + H+ [extracellular space] + octanoate [extracellular space] => 2 H+ [cytosol] + AMP [cytosol] + PPi [cytosol] + Octanoyl-CoA [cytosol] | several | 6.2.1.3 | scaffold00009_130019_128418 or scaffold00018_18813_20252 | -
octanoyl-CoA ligase | ATP + CoA + octanoate => H+ + AMP + PPi + Octanoyl-CoA | cytosol | 6.2.1.3 | scaffold00009_130019_128418 or scaffold00018_18813_20252 | -
fatty-acid--CoA ligase (octadecynoate) | ATP + CoA + octadecynoate => AMP + PPi + Octadecynoyl-CoA | cytosol | 6.2.1.3 | scaffold00009_130019_128418 or scaffold00018_18813_20252 | -
acyl-coenzyme A ligase | ATP + CoA + ocdca => H+ + AMP + PPi + strcoa | cytosol | 6.2.1.3 | scaffold00009_130019_128418 or scaffold00018_18813_20252 | -
acyl-coenzyme A ligase | ATP + CoA + ddca => H+ + AMP + PPi + Lauroyl-CoA | cytosol | 6.2.1.3 | scaffold00009_130019_128418 or scaffold00018_18813_20252 | -
fatty-acid--CoA ligase (decanoate), peroxisomal | ATP + CoA + Decanoate => H+ + AMP + PPi + Decanoyl-CoA | cytosol | 6.2.1.3 | scaffold00009_130019_128418 or scaffold00018_18813_20252 | -
fatty-acid--CoA ligase (Iso-C16:1) | ATP + CoA + Fatty acid (Iso-C16:1) <=> H+ + AMP + PPi + Iso-C16:1 CoA | cytosol | 6.2.1.3 | scaffold00009_130019_128418 or scaffold00018_18813_20252 | -
fatty-acid--CoA ligase (anteiso-C17:1) | ATP + CoA + Fatty acid (Anteiso-C17:1) <=> H+ + AMP + PPi + Anteiso-C17:1 CoA | cytosol | 6.2.1.3 | scaffold00009_130019_128418 or scaffold00018_18813_20252 | -
fatty-acid--CoA ligase (Iso-C17:1) | ATP + CoA + Fatty acid (Iso-C17:1) <=> H+ + AMP + PPi + Iso-C17:1 CoA | cytosol | 6.2.1.3 | scaffold00009_130019_128418 or scaffold00018_18813_20252 | -
fatty-acid--CoA ligase (Iso-C14:0) | ATP + CoA + fa1 => AMP + PPi + Iso-C14:0 CoA | cytosol | 6.2.1.3 | scaffold00009_130019_128418 or scaffold00018_18813_20252 | -
fatty-acid--CoA ligase (anteiso-C15:0) | ATP + CoA + fa4 => AMP + PPi + Anteiso-C15:0 CoA | cytosol | 6.2.1.3 | scaffold00009_130019_128418 or scaffold00018_18813_20252 | -
fatty-acid--CoA ligase (Iso-C15:0) | ATP + CoA + fa3 => AMP + PPi + Iso-C15:0 CoA | cytosol | 6.2.1.3 | scaffold00009_130019_128418 or scaffold00018_18813_20252 | -
fatty-acid--CoA ligase (Iso-C16:0) | ATP + CoA + fa6 => AMP + PPi + Iso-C16:0 CoA | cytosol | 6.2.1.3 | scaffold00009_130019_128418 or scaffold00018_18813_20252 | -
fatty-acid--CoA ligase (Iso-C17:0) | ATP + CoA + fa11 => AMP + PPi + Iso-C17:0 CoA | cytosol | 6.2.1.3 | scaffold00009_130019_128418 or scaffold00018_18813_20252 | -
acyl coa transferase (c18:1(c9)) | ATP + CoA + Oleate => H+ + AMP + PPi + cis-octadec-9-enoyl-coa | cytosol | 6.2.1.3 | scaffold00009_130019_128418 or scaffold00018_18813_20252 | -

Subsystem: octane oxidation